Path2Models BMID000000140351: Reactions with no subsystem (part 3 of 5)
Organism: Rhodothermus marinus (strain ATCC 43812 / DSM 4252 / R-10)
711 reactions and 478 genes.

284. MNXR64033_i, EC 2.3.1.41
   a cis-delta7-C26:1-[acp] + a malonyl-[acp] ⇌ a cis-delta9-3-oxo-C28:1-[acp] + CO(2) + holo-[acyl-carrier protein]  (intracellular)
   Genes: MetaCyc_GJJ8_110_MONOMER or MetaCyc_GJJ8_2496_MONOMER or MetaCyc_GJJ8_2855_MONOMER

285. MNXR64084_i, EC 2.3.1.41
   a cis-delta15-C34:1-[acp] + a malonyl-[acp] ⇌ a cis-delta17-3-oxo-C36:1-[acp] + CO(2) + holo-[acyl-carrier protein]  (intracellular)
   Genes: MetaCyc_GJJ8_110_MONOMER or MetaCyc_GJJ8_2496_MONOMER or MetaCyc_GJJ8_2855_MONOMER

286. MNXR64086_i, EC 1.1.1.100
   H(+) + a cis-delta17-3-oxo-C36:1-[acp] + NADPH ⇌ a cis-delta17-3-hydroxyC36:1-[acp] + NADP(+)  (intracellular)

287. MNXR19616_i, EC 1.1.1.100
   H(+) + NADPH + a 3-oxoacyl-[acp] ⇌ NADP(+) + a (3R)-3-hydroxyacyl-[acyl-carrier protein]  (intracellular)
   Genes: MetaCyc_GJJ8_2497_MONOMER or MetaCyc_GJJ8_2853_MONOMER

288. MNXR19611_i, EC 4.2.1.59
   H2O + a trans-2-enoyl-[acyl-carrier protein] ⇌ a (3R)-3-hydroxyacyl-[acyl-carrier protein]  (intracellular)

289. MNXR64024_i, EC 1.1.1.100
   H(+) + a cis,cis-delta5,23-3-oxo-C42:2-[acp] + NADPH ⇌ a cis,cis-delta5,23-3-hydroxyC42:2-[acp] + NADP(+)  (intracellular)
   Genes: MetaCyc_GJJ8_2497_MONOMER or MetaCyc_GJJ8_2853_MONOMER

290. MNXR64017_i, EC 1.1.1.100
   H(+) + a cis,cis-delta15,33-3-oxo-C52:2-[acp] + NADPH ⇌ a cis,cis-delta15,33-3-hydroxy C52:2-[acp] + NADP(+)  (intracellular)
   Genes: MetaCyc_GJJ8_2497_MONOMER or MetaCyc_GJJ8_2853_MONOMER

291. MNXR5632_i, EC 1.1.1.-, 1.1.1.42
   H(+) + oxalatosuccinate(3-) + NADPH ⇌ D-threo-isocitrate(3-) + NADP(+)  (intracellular)
   Genes: MetaCyc_GJJ8_1433_MONOMER

292. MNXR444_i, EC 4.2.1.3
   H2O + cis-aconitate(3-) ⇌ D-threo-isocitrate(3-)  (intracellular)

293. RXN-14047
   citrate ⇌ D-threo-isocitrate(3-)  (intracellular)
   Genes: MetaCyc_GJJ8_2124_MONOMER

294. MNXR64080_i, EC 1.1.1.100
   H(+) + a cis-delta5-3-oxo-C24:1-[acp] + NADPH ⇌ a cis-delta5-3-hydroxyC24:1-[acp] + NADP(+)  (intracellular)

295. MNXR64056_i, EC 1.1.1.100
   H(+) + a cis,cis-delta7,25-3-oxo-C44:2-[acp] + NADPH ⇌ a cis,cis-delta7,25-3-hydroxyC44:2-[acp] + NADP(+)  (intracellular)
   Genes: MetaCyc_GJJ8_2497_MONOMER or MetaCyc_GJJ8_2853_MONOMER

296. MNXR62742_i, EC 1.1.1.100
   H(+) + NADPH + a 3-oxo-docosapentaenoyl [acp] ⇌ NADP(+) + 3R-hydroxy-docosapentaenoyl [acp]  (intracellular)

297. 2-dehydro-D-gluconate:NADP+ 2-oxidoreductase, EC 1.1.1.274
   H(+) + NADPH + 2,5-didehydro-D-gluconate ⇌ NADP(+) + 2-dehydro-D-gluconate  (intracellular)
   Genes: MetaCyc_GJJ8_171_MONOMER

298. MNXR20969_i, EC 1.1.1.100
   H(+) + a 3-oxo-cis-Δ9-hexadecenoyl-[acp] + NADPH ⇌ a 3R-hydroxy cis Δ9-hexadecenoyl-[acp] + NADP(+)  (intracellular)

299. MNXR20970_i, EC 4.2.1.59
   a 3R-hydroxy cis Δ9-hexadecenoyl-[acp] ⇌ a trans-Δ3-cis-Δ9-hexadecenoyl-[acp] + H2O  (intracellular)

300. MNXR20971_i, EC 1.3.1.10
   H(+) + a trans-Δ3-cis-Δ9-hexadecenoyl-[acp] + NADPH ⇌ NADP(+) + a palmitoleoyl-[acp]  (intracellular)
   Genes: MetaCyc_GJJ8_400_MONOMER

301. MNXR62733_i, EC 1.1.1.100
   H(+) + NADPH + 3-oxo-eicosatrienoyl-CoA ⇌ NADP(+) + 3-hydroxy-eicosatrienoyl-CoA  (intracellular)
   Genes: MetaCyc_GJJ8_2497_MONOMER or MetaCyc_GJJ8_2853_MONOMER

302. MNXR23861_i, EC 1.1.1.100
   H(+) + NADPH + an acetoacetyl-[acp] ⇌ NADP(+) + a (R)-3-hydroxybutanoyl-[acp]  (intracellular)
   Genes: MetaCyc_GJJ8_2497_MONOMER or MetaCyc_GJJ8_2853_MONOMER

303. MNXR20006_i, EC 4.2.1.59
   H2O + a crotonyl-[acp] ⇌ a (R)-3-hydroxybutanoyl-[acp]  (intracellular)

304. MNXR23869_i, EC 1.3.1.39
   H(+) + NADPH + a trans oct-2-enoyl-[acp] ⇌ NADP(+) + an octanoyl-[acp]  (intracellular)
   Genes: MetaCyc_GJJ8_400_MONOMER

305. MNXR23950_i, EC 1.3.1.9
   H(+) + NADH(2-) + a trans oct-2-enoyl-[acp] ⇌ an octanoyl-[acp] + NAD(+)  (intracellular)

306. MNXR63794_i, EC 2.3.1.41
   H(+) + an octanoyl-[acp] + malonyl-CoA ⇌ CoA + CO(2) + a 3-oxo-decanoyl-[acp]  (intracellular)
   Genes: MetaCyc_GJJ8_110_MONOMER or MetaCyc_GJJ8_2496_MONOMER or MetaCyc_GJJ8_2855_MONOMER

307. MNXR63219_i
   H(+) + a 2(R)-hydroperoxy fatty acid ⇌ CO(2) + H2O + fatty aldehyde  (intracellular)

308. MNXR62871_i, EC 4.1.1.-
   H(+) + 3-oxo monocarboxylic acid ⇌ CO(2) + methyl ketone  (intracellular)

309. MNXR63788_i, EC 2.3.1.41
   H(+) + a palmitoyl-[acp] + malonyl-CoA ⇌ a 3-oxo-stearoyl-[acp] + CoA + CO(2)  (intracellular)
   Genes: MetaCyc_GJJ8_110_MONOMER or MetaCyc_GJJ8_2496_MONOMER or MetaCyc_GJJ8_2855_MONOMER

310. MNXR36837_i, EC 2.3.1.41
   CO(2) + a 3-oxoacyl-[acp] + holo-[acyl-carrier protein] ⇌ a 2,3,4-saturated fatty acyl-[acp] + a malonyl-[acp]  (intracellular)
   Genes: MetaCyc_GJJ8_2595_MONOMER or MetaCyc_GJJ8_2740_MONOMER or MetaCyc_GJJ8_110_MONOMER or MetaCyc_GJJ8_2496_MONOMER or MetaCyc_GJJ8_2855_MONOMER

311. MNXR20330_i, EC 1.3.1.9
   H(+) + NADH(2-) + a trans-2-enoyl-[acyl-carrier protein] ⇌ a 2,3,4-saturated fatty acyl-[acp] + NAD(+)  (intracellular)

312. MNXR20331_i, EC 1.3.1.10
   H(+) + a trans-2-enoyl-[acyl-carrier protein] + NADPH ⇌ NADP(+) + a 2,3,4-saturated fatty acyl-[acp]  (intracellular)

313. MNXR62989_i, EC 1.1.1.100
   H(+) + NADPH + 3-oxo-docosapentaenoyl-CoA ⇌ NADP(+) + 3-hydroxy-docosapentaenoyl-CoA  (intracellular)
   Genes: MetaCyc_GJJ8_2497_MONOMER or MetaCyc_GJJ8_2853_MONOMER

314. MNXR23876_i, EC 1.3.1.39
   H(+) + NADPH + a trans dodec-2-enoyl-[acp] ⇌ NADP(+) + a dodecanoyl-[acp]  (intracellular)
   Genes: MetaCyc_GJJ8_400_MONOMER

315. Acyl-[acyl-carrier protein]:NADP+ oxidoreductase, EC 1.3.1.10, 1.3.1.39
   H(+) + a trans-2-enoyl-[acyl-carrier protein] + NADPH ⇌ NADP(+) + acyl-[acyl-carrier protein]  (intracellular)
   Genes: MetaCyc_GJJ8_400_MONOMER

316. MNXR61508_i, EC 2.3.1.41
   CO(2) + a 3-oxoacyl-[acp] + holo-[acyl-carrier protein] ⇌ a malonyl-[acp] + acyl-[acyl-carrier protein]  (intracellular)
   Genes: MetaCyc_GJJ8_110_MONOMER or MetaCyc_GJJ8_2496_MONOMER or MetaCyc_GJJ8_2855_MONOMER

317. MNXR37315_i, EC 2.3.1.41
   a 3-oxo-cis-Δ7-tetradecenoyl-[acp] + CO(2) + holo-[acyl-carrier protein] ⇌ a cis-Δ5-dodecenoyl-[acp] + a malonyl-[acp]  (intracellular)
   Genes: MetaCyc_GJJ8_110_MONOMER or MetaCyc_GJJ8_2496_MONOMER or MetaCyc_GJJ8_2855_MONOMER

318. MNXR24132_i, EC 1.3.1.10
   H(+) + a trans-Δ3-cis-Δ5-dodecenoyl-[acp] + NADPH ⇌ a cis-Δ5-dodecenoyl-[acp] + NADP(+)  (intracellular)
   Genes: MetaCyc_GJJ8_400_MONOMER

319. MNXR23883_i, EC 1.3.1.39
   H(+) + NADPH + a trans hexadecenoyl-[acp] ⇌ a palmitoyl-[acp] + NADP(+)  (intracellular)

320. MNXR23954_i, EC 1.3.1.9
   H(+) + NADH(2-) + a trans hexadecenoyl-[acp] ⇌ a palmitoyl-[acp] + NAD(+)  (intracellular)

321. MNXR23934_i, EC 1.3.1.9
   H(+) + NADH(2-) + a trans-octadec-2-enoyl-[acp] ⇌ a stearoyl-[acp] + NAD(+)  (intracellular)

322. RXN3O-5293
   a stearoyl-[acp] + NADP(+) ⇌ a trans-octadec-2-enoyl-[acp] + NADPH + H(+)  (intracellular)

323. MNXR23953_i, EC 1.3.1.9
   H(+) + NADH(2-) + a trans tetradec-2-enoyl-[acp] ⇌ a myristoyl-[acp] + NAD(+)  (intracellular)

324. MNXR23880_i, EC 1.3.1.39
   H(+) + NADPH + a trans tetradec-2-enoyl-[acp] ⇌ NADP(+) + a myristoyl-[acp]  (intracellular)

325. MNXR63797_i, EC 2.3.1.41
   H(+) + a myristoyl-[acp] + malonyl-CoA ⇌ CoA + CO(2) + a 3-oxo-palmitoyl-[acp]  (intracellular)
   Genes: MetaCyc_GJJ8_110_MONOMER or MetaCyc_GJJ8_2496_MONOMER or MetaCyc_GJJ8_2855_MONOMER

326. MNXR37885_i, EC 2.3.1.41
   CO(2) + a 3-oxo-palmitoyl-[acp] + holo-[acyl-carrier protein] ⇌ a myristoyl-[acp] + a malonyl-[acp]  (intracellular)

327. MNXR64009_i, EC 2.3.1.41
   a cis-delta17-C36:1-[acp] + a malonyl-[acp] ⇌ a cis-delta19-3-oxo-C38:1-[acp] + CO(2) + holo-[acyl-carrier protein]  (intracellular)
   Genes: MetaCyc_GJJ8_110_MONOMER or MetaCyc_GJJ8_2496_MONOMER or MetaCyc_GJJ8_2855_MONOMER

328. MNXR64020_i, EC 2.3.1.41
   a cis-delta11-3-oxo-C30:1-[acp] + CO(2) + holo-[acyl-carrier protein] ⇌ a cis-delta9-C28:1-[acp] + a malonyl-[acp]  (intracellular)
   Genes: MetaCyc_GJJ8_110_MONOMER or MetaCyc_GJJ8_2496_MONOMER or MetaCyc_GJJ8_2855_MONOMER

329. MNXR64045_i, EC 2.3.1.41
   a cis-delta5-C24:1-[acp] + a malonyl-[acp] ⇌ a cis-delta7-3-oxo-C26:1-[acp] + CO(2) + holo-[acyl-carrier protein]  (intracellular)
   Genes: MetaCyc_GJJ8_110_MONOMER or MetaCyc_GJJ8_2496_MONOMER or MetaCyc_GJJ8_2855_MONOMER

330. MNXR64034_i, EC 2.3.1.41
   a cis-delta11-C30:1-[acp] + a malonyl-[acp] ⇌ a cis-delta13-3-oxo-C32:1-[acp] + CO(2) + holo-[acyl-carrier protein]  (intracellular)
   Genes: MetaCyc_GJJ8_110_MONOMER or MetaCyc_GJJ8_2496_MONOMER or MetaCyc_GJJ8_2855_MONOMER

331. MNXR64047_i, EC 2.3.1.41
   a cis-delta13-C32:1-[acp] + a malonyl-[acp] ⇌ a cis-delta15-3-oxo-C34:1-[acp] + CO(2) + holo-[acyl-carrier protein]  (intracellular)
   Genes: MetaCyc_GJJ8_110_MONOMER or MetaCyc_GJJ8_2496_MONOMER or MetaCyc_GJJ8_2855_MONOMER

332. MNXR64038_i, EC 2.3.1.41
   a cis-docos-3-enoyl-[acp] + a malonyl-[acp] ⇌ a cis-delta5-3-oxo-C24:1-[acp] + CO(2) + holo-[acyl-carrier protein]  (intracellular)
   Genes: MetaCyc_GJJ8_110_MONOMER or MetaCyc_GJJ8_2496_MONOMER or MetaCyc_GJJ8_2855_MONOMER

333. MNXR47463_i, EC 2.3.1.41
   CO(2) + an acetoacetyl-[acp] + holo-[acyl-carrier protein] ⇌ acetyl-[acyl-carrier protein] + a malonyl-[acp]  (intracellular)
   Genes: MetaCyc_GJJ8_2595_MONOMER or MetaCyc_GJJ8_2740_MONOMER

334. MNXR37931_i
   a cis-Δ3-decenoyl-[acp] + a malonyl-[acp] ⇌ a 3-oxo-cis-Δ5-dodecenoyl-[acp] + CO(2) + holo-[acyl-carrier protein]  (intracellular)
   Genes: MetaCyc_GJJ8_2595_MONOMER or MetaCyc_GJJ8_2740_MONOMER

335. MNXR61462_i, EC 1.2.2.4
   2 H(+) + 2 ferrocytochrome b-561 + CO(2) ⇌ 2 ferricytochrome b-561 + H2O + carbon monoxide  (intracellular)
   Genes: MetaCyc_GJJ8_2818_MONOMER or MetaCyc_GJJ8_2819_MONOMER

336. MNXR57577_i, EC 4.1.99.17
   3 H(+) + 5'-deoxyadenosine + formate + L-methionine zwitterion + 4-amino-2-methyl-5-phosphonatomethylpyrimidine(2-) + carbon monoxide ⇌ S-adenosyl-L-methionine + 5-amino-1-(5-phosphonato-D-ribosyl)imidazol-3-ium  (intracellular)
   Genes: MetaCyc_GJJ8_83_MONOMER

337. MNXR19361_i, EC 2.1.1.77
   H(+) + S-adenosyl-L-homocysteine + a protein L-β-isoaspartate α-methyl ester ⇌ S-adenosyl-L-methionine + a [protein]-L-β-isoaspartate  (intracellular)
   Genes: MetaCyc_GJJ8_152_MONOMER

338. MNXR49040_i, EC 2.8.1.6
   H(+) + biotin + 2 5'-deoxyadenosine + 2 L-methionine zwitterion + an unsulfurated sulfur acceptor ⇌ dethiobiotin(1-) + 2 S-adenosyl-L-methionine + S-sulfanyl-[acceptor]  (intracellular)
   Genes: MetaCyc_GJJ8_112_MONOMER

339. MNXR49618_i
   an L-cysteine desulfurase + S-sulfanyl-[acceptor] ⇌ an [L-cysteine desulfurase]-S-sulfanyl-L-cysteine + a sulfur acceptor  (intracellular)
   Genes: MetaCyc_GJJ8_2706_MONOMER

340. MNXR22178_i, EC 2.8.1.11
   a carboxy-adenylated small subunit of molybdopterin synthase + an [L-cysteine desulfurase]-S-sulfanyl-L-cysteine ⇌ a thiocarboxylated small subunit of molybdopterin synthase + AMP + an L-cysteine desulfurase  (intracellular)

341. MNXR63500_i, EC 2.8.1.12
   2 a small subunit of molybdopterin synthase + molybdopterin(3-) ⇌ 2 a thiocarboxylated small subunit of molybdopterin synthase + precursor Z + H2O  (intracellular)
   Genes: MetaCyc_GJJ8_1367_MONOMER

342. MNXR9544_i, EC 4.1.99.18
   diphosphate(3-) + precursor Z ⇌ GTP  (intracellular)
   Genes: MetaCyc_GJJ8_2258_MONOMER

343. MNXR22265_i
   AMP + an L-cysteine desulfurase + a thiocarboxy-adenylated-[ThiS-Protein] ⇌ an [L-cysteine desulfurase]-S-sulfanyl-L-cysteine + a carboxy-adenylated-[ThiS sulfur-carrier protein]  (intracellular)

344. MNXR24160_i, EC 2.8.1.7
   L-cysteine zwitterion + an L-cysteine desulfurase ⇌ L-alanine zwitterion + an [L-cysteine desulfurase]-S-sulfanyl-L-cysteine  (intracellular)
   Genes: MetaCyc_GJJ8_2706_MONOMER

345. MNXR62633_i, EC 2.8.1.7
   H(+) + L-cysteine zwitterion + a sulfur acceptor ⇌ L-alanine zwitterion + S-sulfanyl-[acceptor]  (intracellular)
   Genes: MetaCyc_GJJ8_2706_MONOMER

346. MNXR49832_i, EC 2.8.1.7
   L-cysteine zwitterion + a [ThiI sulfur-carrier protein]-L-cysteine ⇌ a [ThiI sulfur-carrier protein]-S-sulfanylcysteine + L-alanine zwitterion  (intracellular)
   Genes: MetaCyc_GJJ8_2706_MONOMER

347. MNXR24016_i
   a ThiI sulfur-carrier protein + AMP + a thiocarboxy-adenylated-[ThiS-Protein] ⇌ a [ThiI sulfur-carrier protein]-S-sulfanylcysteine + a carboxy-adenylated-[ThiS sulfur-carrier protein]  (intracellular)

348. S-adenosyl-L-methionine:fluoride adenosyltransferase, EC 2.5.1.63
   5'-deoxy-5'-fluoroadenosine + L-methionine zwitterion ⇌ S-adenosyl-L-methionine + fluoride  (intracellular)

349. R02961, EC 2.1.1.72
   H(+) + DNA-6-Methyl-Amino-Purines + S-adenosyl-L-homocysteine ⇌ DNA-Adenines + S-adenosyl-L-methionine  (intracellular)
   Genes: MetaCyc_GJJ8_2942_MONOMER

350. MNXR24120_i, EC 2.4.99.17
   2 H(+) + an epoxyqueuosine34 in tRNA + adenine + L-methionine zwitterion ⇌ a 7-aminomethyl-7-deazaguanosine34 in tRNA + S-adenosyl-L-methionine  (intracellular)
   Genes: MetaCyc_GJJ8_1118_MONOMER

351. MNXR63854_i, EC 2.4.2.29
   7-ammoniomethyl-7-deazaguanine + a guanine34 in tRNA ⇌ a 7-aminomethyl-7-deazaguanosine34 in tRNA + guanine  (intracellular)
   Genes: MetaCyc_GJJ8_727_MONOMER

352. MNXR62085_i, EC 2.4.2.29
   H(+) + queuine + a guanine34 in tRNA ⇌ guanine + queuosine at position 34 of a tRNA  (intracellular)
   Genes: MetaCyc_GJJ8_727_MONOMER

353. MNXR49556_i
   an epoxyqueuosine34 in tRNA ⇌ queuosine at position 34 of a tRNA  (intracellular)
   Genes: MetaCyc_GJJ8_314_MONOMER

354. MNXR24172_i, EC 3.2.2.1
   H2O + guanosine ⇌ aldehydo-D-ribose + guanine  (intracellular)

355. MNXR20082_i, EC 3.2.2.7
   H2O + adenosine ⇌ adenine + aldehydo-D-ribose  (intracellular)

356. MNXR24255_i
   beta-D-ribose ⇌ aldehydo-D-ribose  (intracellular)

357. MNXR6175_i, EC 3.2.2.3
   H2O + uridine ⇌ uracil + aldehydo-D-ribose  (intracellular)

358. MNXR5507_i, EC 3.2.2.-
   H2O + cytidine ⇌ aldehydo-D-ribose + cytosine  (intracellular)

359. MNXR21687_i, EC 2.4.2.1
   5'-deoxy-5'-fluoroadenosine + phosphate ⇌ 5-fluoro-5-deoxy-D-ribose-1-phosphate + adenine  (intracellular)
   Genes: MetaCyc_GJJ8_2209_MONOMER

360. MNXR21688_i, EC 5.3.1.-
   5-fluoro-5-deoxy-D-ribose-1-phosphate ⇌ 5-fluoro-5-deoxy-d-ribulose-1-phosphate  (intracellular)
   Genes: MetaCyc_GJJ8_1523_MONOMER

361. MNXR21689_i
   fluoroacetaldehyde + glycerone phosphate ⇌ 5-fluoro-5-deoxy-d-ribulose-1-phosphate  (intracellular)

362. MNXR21667_i, EC 2.4.2.1
   5'-chloro-5'-deoxyadenosine + phosphate ⇌ 5-chloro-5-deoxyribose 1-phosphate + adenine  (intracellular)
   Genes: MetaCyc_GJJ8_2209_MONOMER

363. MNXR57541_i, EC 2.1.1.221
   H(+) + S-adenosyl-L-homocysteine + N1-methylguanine9 in tRNA ⇌ guanine9 in tRNA + S-adenosyl-L-methionine  (intracellular)
   Genes: MetaCyc_GJJ8_1051_MONOMER

364. MNXR57540_i, EC 2.1.1.228
   H(+) + S-adenosyl-L-homocysteine + N1-methylguanine37 in tRNA ⇌ guanine37 in tRNA + S-adenosyl-L-methionine  (intracellular)
   Genes: MetaCyc_GJJ8_1051_MONOMER

365. MNXR49698_i, EC 2.1.1.-
   S-adenosyl-L-homocysteine + a methylated methyl acceptor ⇌ S-adenosyl-L-methionine + a demethylated methyl acceptor  (intracellular)

366. MNXR24116_i
   H(+) + S-adenosyl-L-homocysteine + a [protein]-N5-methyl-L-glutamine ⇌ S-adenosyl-L-methionine + a [protein]-L-glutamine  (intracellular)
   Genes: MetaCyc_GJJ8_1841_MONOMER

367. MNXR24845_i, EC 2.1.1.33
   S-adenosyl-L-homocysteine + N7-methylguanine46 in tRNA ⇌ guanine46 in tRNA + S-adenosyl-L-methionine  (intracellular)
   Genes: MetaCyc_GJJ8_2564_MONOMER

368. S-adenosyl-L-methionine:tRNA 5-methylaminomethyl-2-thiouridine methyltransferase, EC 2.1.1.61
   H(+) + S-adenosyl-L-homocysteine + tRNA containing 5-methylaminomethyl-2-thiouridylate ⇌ S-adenosyl-L-methionine + a tRNA containing 5-aminomethyl-2-thiouridine  (intracellular)
   Genes: MetaCyc_GJJ8_835_MONOMER

369. MNXR61853_i, EC 2.3.1.169
   CoA + a [methyl-Co(III) corrinoid Fe-S protein] + carbon monoxide ⇌ acetyl-CoA(4-) + a [Co(I) corrinoid Fe-S protein]  (intracellular)
   Genes: MetaCyc_GJJ8_1817_MONOMER

370. MNXR20546_i, EC 2.1.1.258
   5-methyltetrahydrofolate(2-) + a [Co(I) corrinoid Fe-S protein] ⇌ (6S)-5,6,7,8-tetrahydrofolate + a [methyl-Co(III) corrinoid Fe-S protein]  (intracellular)

371. R09093
   (6R)-5,10-methylenetetrahydrofolate + H2O ⇌ formaldehyde + (6S)-5,6,7,8-tetrahydrofolate  (intracellular)

372. methanol:hydrogen-peroxide oxidoreductase, EC 1.11.1.21, 1.11.1.6, 1.11.1.7
   2 H2O + formaldehyde ⇌ methanol + hydrogen peroxide  (intracellular)
   Genes: Rmar_2779

373. MNXR22497_i, EC 3.1.1.11
   methanol + a homogalacturonan ⇌ methylesterified 1,4-α-D-galacturonosyl + H2O  (intracellular)
   Genes: MetaCyc_GJJ8_2516_MONOMER

374. MNXR37225_i, EC 3.1.1.11
   H2O + a pectin ⇌ methanol + a pectate  (intracellular)
   Genes: MetaCyc_GJJ8_2516_MONOMER

375. MNXR21002_i, EC 3.1.1.1
   H(+) + methanol + indole-3-acetate ⇌ methyl indole-3-acetate + H2O  (intracellular)
   Genes: MetaCyc_GJJ8_423_MONOMER

376. MNXR62209_i, EC 3.1.1.1
   H2O + methyl (-)-jasmonate ⇌ H(+) + methanol + jasmonate  (intracellular)
   Genes: MetaCyc_GJJ8_423_MONOMER

377. MNXR24752_i, EC 3.1.1.1
   H(+) + methanol + salicylate ⇌ methyl salicylate + H2O  (intracellular)
   Genes: MetaCyc_GJJ8_423_MONOMER

378. MNXR62026_i, EC 2.1.2.9
   (6S)-5,6,7,8-tetrahydrofolate + N-formylmethionyl-tRNA(fMet) ⇌ 10-formyltetrahydrofolate(2-) + L-methionyl-tRNA(fMet)  (intracellular)
   Genes: MetaCyc_GJJ8_2596_MONOMER

379. acetyl-CoA:acetoin O-acetyltransferase, EC 2.3.1.190
   H(+) + NADH(2-) + acetyl-CoA(4-) + acetaldehyde ⇌ CoA + acetoin + NAD(+)  (intracellular)

380. MNXR26379_i, EC 1.17.1.4
   2 H(+) + NADH(2-) + urate ⇌ 9H-xanthine + H2O + NAD(+)  (intracellular)
   Genes: MetaCyc_GJJ8_543_MONOMER

381. MNXR61938_i, EC 6.5.1.2
   DNA + NAD(+) + (deoxynucleotides)(m) ⇌ AMP + beta-nicotinamide D-ribonucleotide + (deoxynucleotides)(m)  (intracellular)
   Genes: MetaCyc_GJJ8_1249_MONOMER

382. MNXR20704_i, EC 1.2.1.3
   H2O + octanal + NAD(+) ⇌ 2 H(+) + NADH(2-) + octanoate  (intracellular)
   Genes: MetaCyc_GJJ8_509_MONOMER or MetaCyc_GJJ8_839_MONOMER or MetaCyc_GJJ8_1333_MONOMER or MetaCyc_GJJ8_2046_MONOMER

383. MNXR22348_i
   NADH(2-) + H2O ⇌ (6S)-6beta-hydroxy-1,4,5,6-tetrahydronicotinamide adenine dinucleotide  (intracellular)

384. MNXR22349_i
   NADH(2-) + H2O ⇌ (6R)-6beta-hydroxy-1,4,5,6-tetrahydronicotinamide adenine dinucleotide  (intracellular)

385. MNXR61473_i, EC 1.8.1.4
   H(+) + NADH(2-) + a [lipoyl-carrier protein] N6-lipoyl-L-lysine ⇌ a [lipoyl-carrier protein] N6-dihydrolipoyl-L-lysine + NAD(+)  (intracellular)
   Genes: MetaCyc_GJJ8_2010_MONOMER

386. MNXR22914_i, EC 1.1.1.1
   H(+) + NADH(2-) + 3-methylthiopropanal ⇌ 3-methylthiopropanol + NAD(+)  (intracellular)
   Genes: MetaCyc_GJJ8_711_MONOMER

387. MNXR22918_i, EC 1.8.1.4
   H(+) + NADH(2-) + an [apo BCAA dehydrogenase E2 protein] N6-lipoyl-L-lysine ⇌ an [apo BCAA dehydrogenase E2 protein] N6-dihydrolipoyl-L-lysine + NAD(+)  (intracellular)

388. MNXR62675_i, EC 1.2.1.-
   H(+) + NADH(2-) + propanoyl-CoA ⇌ CoA + NAD(+) + propanal  (intracellular)

389. Dihydrolipoamide:NAD+ oxidoreductase, EC 1.8.1.4
   H(+) + NADH(2-) + lipoamide ⇌ (R)-dihydrolipoamide + NAD(+)  (intracellular)
   Genes: MetaCyc_GJJ8_2010_MONOMER

390. Secondary_alcohol:NAD+ oxidoreductase, EC 1.1.1.1, 1.1.1.-
   H(+) + NADH(2-) + ketone ⇌ a secondary alcohol + NAD(+)  (intracellular)
   Genes: MetaCyc_GJJ8_126_MONOMER or MetaCyc_GJJ8_711_MONOMER

391. MNXR21100_i, EC 1.1.1.1
   H(+) + NADH(2-) + 3-methoxy-4-hydroxyphenylglycolaldehyde ⇌ 3-methoxy-4-hydroxyphenylglycol + NAD(+)  (intracellular)
   Genes: MetaCyc_GJJ8_711_MONOMER

392. RXN66-478
   phytol + NAD(+) ⇌ phytenal: C20H38O + NADH(2-) + H(+)  (intracellular)
   Genes: MetaCyc_GJJ8_711_MONOMER

393. 3-Methylbutanol:NAD(P) oxidoreductase, EC 1.1.1.1, 1.1.1.265
   H(+) + NADH(2-) + 3-methylbutanal ⇌ isoamylol + NAD(+)  (intracellular)
   Genes: MetaCyc_GJJ8_711_MONOMER

394. MNXR22689_i, EC 1.1.1.1
   H(+) + NADH(2-) + 3-indoleglycolaldehyde ⇌ NAD(+) + indole-3-glycol  (intracellular)
   Genes: MetaCyc_GJJ8_711_MONOMER

395. MNXR4977_i, EC 1.1.1.58
   H(+) + NADH(2-) + D-tagaturonate ⇌ D-altronate + NAD(+)  (intracellular)

396. MNXR22890_i, EC 1.1.1.1
   H(+) + NADH(2-) + isobutyraldehyde ⇌ isobutanol + NAD(+)  (intracellular)
   Genes: MetaCyc_GJJ8_711_MONOMER

397. MNXR22908_i, EC 1.1.1.1
   H(+) + NADH(2-) + 2-methylbutanal ⇌ 2-methylbutan-1-ol + NAD(+)  (intracellular)
   Genes: MetaCyc_GJJ8_711_MONOMER

398. RXN66-479
   phytenal: C20H38O + NAD(+) + H2O ⇌ phytenate: C20H37O2 + NADH(2-) + 2 H(+)  (intracellular)

399. MNXR21032_i, EC 1.1.1.1
   H(+) + NADH(2-) + (5-hydroxyindol-3-yl)acetaldehyde ⇌ NAD(+) + 5-hydroxytryptophol  (intracellular)
   Genes: MetaCyc_GJJ8_711_MONOMER

400. MNXR37188_i, EC 1.1.1.57
   H(+) + NADH(2-) + keto-D-fructuronate ⇌ D-mannonate + NAD(+)  (intracellular)

401. MNXR63950_i, EC 2.3.1.16, 2.3.1.n11
   CoA + 3-oxo-5,6-dehydrosuberyl-CoA ⇌ acetyl-CoA(4-) + 2,3-dehydroadipyl-CoA  (intracellular)
   Genes: MetaCyc_GJJ8_1587_MONOMER

402. MNXR63951_i, EC 4.2.1.17
   H2O + 2,3-dehydroadipyl-CoA ⇌ 3-hydroxyadipyl-CoA  (intracellular)
   Genes: MetaCyc_GJJ8_99_MONOMER or MetaCyc_GJJ8_1295_MONOMER or MetaCyc_GJJ8_1583_MONOMER or MetaCyc_GJJ8_2248_MONOMER

403. MNXR62028_i, EC 2.3.1.9
   CoA + 2-methylacetoacetyl-CoA(4-) ⇌ acetyl-CoA(4-) + propanoyl-CoA  (intracellular)
   Genes: MetaCyc_GJJ8_1564_MONOMER or MetaCyc_GJJ8_1739_MONOMER

404. MNXR61478_i, EC 2.3.3.5
   H2O + oxaloacetate + propanoyl-CoA ⇌ H(+) + CoA + (2S,3S)-2-methylcitrate(3-)  (intracellular)
   Genes: MetaCyc_GJJ8_105_MONOMER

405. MNXR33677_i, EC 4.2.1.79
   (Z)-but-2-ene-1,2,3-tricarboxylate + H2O ⇌ (2S,3S)-2-methylcitrate(3-)  (intracellular)
   Genes: MetaCyc_GJJ8_46_MONOMER

406. MNXR62077_i, EC 6.2.1.17
   diphosphate(3-) + AMP + propanoyl-CoA ⇌ CoA + ATP + propionate  (intracellular)
   Genes: MetaCyc_GJJ8_1531_MONOMER

407. MNXR62625_i, EC 2.3.1.9
   CoA + β-ketovaleryl-CoA ⇌ acetyl-CoA(4-) + propanoyl-CoA  (intracellular)
   Genes: MetaCyc_GJJ8_1564_MONOMER or MetaCyc_GJJ8_1739_MONOMER

408. MNXR61851_i, EC 2.3.1.9
   CoA + acetoacetyl-CoA ⇌ 2 acetyl-CoA(4-)  (intracellular)
   Genes: MetaCyc_GJJ8_1564_MONOMER or MetaCyc_GJJ8_1739_MONOMER

409. MNXR7076_i, EC 4.1.1.68
   H(+) + (3E)-5-oxopent-3-ene-1,2,5-tricarboxylate ⇌ CO(2) + 2-oxohept-3-enedioate  (intracellular)
   Genes: MetaCyc_GJJ8_1140_MONOMER

410. MNXR62640_i, EC 2.5.1.3
   2 H(+) + 2-Methyl-4-amino-5-hydroxymethylpyrimidine diphosphate + 2-(2-carboxy-4-methylthiazol-5-yl)ethyl phosphate ⇌ diphosphate(3-) + CO(2) + thiamine(1+) monophosphate(2-)  (intracellular)
   Genes: MetaCyc_GJJ8_1745_MONOMER or MetaCyc_GJJ8_2138_MONOMER

411. R09094
   H(+) + formate ⇌ CO(2) + H2  (intracellular)
   Genes: MetaCyc_GJJ8_427_MONOMER

412. N-carbamoyl-L-amino acid amidohydrolase, EC 3.5.1.87
   CO(2) + NH4(+) + an L-amino acid ⇌ N-carbamoyl-L-amino acid + H2O  (intracellular)
   Genes: MetaCyc_GJJ8_2132_MONOMER

413. R03758, EC 1.1.1.103
   2 H(+) + L-2-amino-3-oxobutanoate ⇌ ammonioacetone + CO(2)  (intracellular)

414. MNXR22886_i, EC 4.1.1.72
   H(+) + 3-methyl-2-oxobutanoate ⇌ CO(2) + isobutyraldehyde  (intracellular)

415. MNXR63898_i, EC 1.12.99.6
   2 H(+) + H2 + a menaquinone ⇌ 2 H(+) + a menaquinol  (intracellular)
   Genes: MetaCyc_GJJ8_2639_MONOMER

416. MNXR52112_i, EC 1.3.5.4
   succinate(2-) + a menaquinone ⇌ a menaquinol + fumarate(2-)  (intracellular)
   Genes: MetaCyc_GJJ8_1477_MONOMER

417. MNXR62553_i, EC 1.7.5.2
   H2O + dinitrogen oxide + a menaquinone ⇌ 2 nitric oxide + a menaquinol  (intracellular)

418. MNXR63934_i, EC 1.3.5.3
   protoporphyrinogen(2-) + 3 a menaquinone ⇌ 3 a menaquinol + Protoporphyrin  (intracellular)

419. MNXR63083_i, EC 1.7.2.-
   3 H(+) + a reduced c-type cytochrome + nitric oxide ⇌ ferricytochrome c + hydroxylamine  (intracellular)

420. MNXR61914_i, EC 1.9.3.1
   2 H2O + 4 ferricytochrome c ⇌ 4 a reduced c-type cytochrome + dioxygen  (intracellular)
   Genes: MetaCyc_GJJ8_166_MONOMER or MetaCyc_GJJ8_167_MONOMER or MetaCyc_GJJ8_239_MONOMER or MetaCyc_GJJ8_241_MONOMER or MetaCyc_GJJ8_1597_MONOMER or MetaCyc_GJJ8_1598_MONOMER or MetaCyc_GJJ8_240_MONOMER

421. MNXR62050_i, EC 1.7.2.5
   H2O + 2 ferricytochrome c + dinitrogen oxide ⇌ 2 H(+) + 2 a reduced c-type cytochrome + 2 nitric oxide  (intracellular)

422. MNXR62051_i, EC 1.7.2.1
   H2O + nitric oxide + ferricytochrome c ⇌ 2 H(+) + nitrite + a reduced c-type cytochrome  (intracellular)
   Genes: MetaCyc_GJJ8_668_MONOMER or MetaCyc_GJJ8_1235_MONOMER

423. MNXR61999_i, EC 1.1.2.3
   (S)-lactate + 2 ferricytochrome c ⇌ 2 a reduced c-type cytochrome + pyruvate  (intracellular)
   Genes: MetaCyc_GJJ8_137_MONOMER

424. MNXR62554_i, EC 1.7.2.4
   H2O + 2 ferricytochrome c + dinitrogen ⇌ 2 H(+) + 2 a reduced c-type cytochrome + dinitrogen oxide  (intracellular)
   Genes: MetaCyc_GJJ8_2050_MONOMER

425. 2-Acetolactate pyruvate-lyase (carboxylating), EC 2.2.1.6
   pyruvate + 2-Hydroxyethyl-ThPP ⇌ H(+) + 2-acetyllactate + Thiamine diphosphate  (intracellular)
   Genes: Rmar_0736 or Rmar_1444

426. MNXR57101_i, EC 2.7.6.2
   H(+) + AMP + Thiamine diphosphate ⇌ ATP + thiamine(1+)  (intracellular)

427. MNXR5047_i, EC 3.1.3.2
   H2O + thiamine(1+) monophosphate(2-) ⇌ thiamine(1+) + phosphate  (intracellular)
   Genes: MetaCyc_GJJ8_1386_MONOMER

428. MNXR22557_i
   pyruvate + hydroxylamine ⇌ H2O + pyruvate oxime  (intracellular)

429. MNXR61613_i, EC 2.7.3.9
   pyruvate + 3'-phospho-L-histidine ⇌ a [protein]-L-histidine + phosphoenolpyruvate  (intracellular)
   Genes: MetaCyc_GJJ8_1265_MONOMER

430. MNXR19579_i, EC 2.7.13.3
   H(+) + a protein N-phospho-L-histidine + ADP ⇌ ATP + a [protein]-L-histidine  (intracellular)
   Genes: MetaCyc_GJJ8_526_MONOMER or MetaCyc_GJJ8_751_MONOMER or MetaCyc_GJJ8_814_MONOMER or MetaCyc_GJJ8_1008_MONOMER or MetaCyc_GJJ8_1026_MONOMER or MetaCyc_GJJ8_1404_MONOMER or MetaCyc_GJJ8_1482_MONOMER or MetaCyc_GJJ8_1730_MONOMER or MetaCyc_GJJ8_195_MONOMER or MetaCyc_GJJ8_1012_MONOMER or MetaCyc_GJJ8_1032_MONOMER or MetaCyc_GJJ8_1217_MONOMER or MetaCyc_GJJ8_1534_MONOMER or MetaCyc_GJJ8_1736_MONOMER or MetaCyc_GJJ8_1887_MONOMER or MetaCyc_GJJ8_2360_MONOMER or MetaCyc_GJJ8_2454_MONOMER or MetaCyc_GJJ8_2456_MONOMER or MetaCyc_GJJ8_2481_MONOMER or MetaCyc_GJJ8_2705_MONOMER or MetaCyc_GJJ8_2720_MONOMER or MetaCyc_GJJ8_2808_MONOMER or MetaCyc_GJJ8_2809_MONOMER

431. D-alanine:oxygen oxidoreductase (deaminating), EC 1.4.3.19, 1.4.3.3
   NH4(+) + hydrogen peroxide + pyruvate ⇌ D-alanine zwitterion + H2O + dioxygen  (intracellular)
   Genes: MetaCyc_GJJ8_2141_MONOMER

432. MNXR21182_i
   4 H2O + 2 a peptidoglycan dimer (mycobacteria) ⇌ H(+) + a peptidoglycan with D,D cross-links (mycobacteria) + 4 D-alanine zwitterion + ω, mono-trans,octa-cis-decaprenyl diphosphate  (intracellular)
   Genes: MetaCyc_GJJ8_284_MONOMER

433. MNXR21372_i, EC 2.4.1.-
   H(+) + ω, mono-trans,octa-cis-decaprenyl diphosphate + a peptidoglycan dimer (mycobacteria) ⇌ 2 N-acetylglucosamine--N-acetylmuramyl-(pentapeptide) pyrophosphoryl-decaprenol  (intracellular)
   Genes: MetaCyc_GJJ8_284_MONOMER